One subsystem of pfal_Schizont (Chenmengpin/computational-biology), a genome-scale metabolic model of Plasmodium falciparum 3D7: 3 reactions and 2 genes.

reaction | equation | compartment | EC | gene rule | PMID
Glucose-6-phosphate isomerase | D-Glucose6-phosphate => beta-D-glucose6-phosphate | cytosol | 5.1.3.15, 5.3.1.9 | GPI [PF3D7_1436000] | -
Glucose-6-phosphate isomerase | beta-D-glucose6-phosphate <=> D-Fructose6-phosphate | cytosol | 5.3.1.9 | GPI [PF3D7_1436000] | -
gluconokinase | ATP + D-Gluconate => 6-Phospho-D-gluconate + ADP + H+ | cytosol | 2.7.1.12 | PF3D7_1351600 | -

Subsystem: Alternate Carbon